P1_F7 (Mvgnu/glyclact): Pentose phosphate pathway
Organism: an organism or community that the file does not name
11 reactions and 11 genes.
The model file names no subsystems; reactions are grouped by the subsystem or pathway that their identifiers have in BiGG, VMH, KEGG or MetaCyc, so a group may be only a fragment of its pathway.

1. 2-dehydro-3-deoxy-phosphogluconate aldolase (EDA), EC 4.1.2.14, 4.1.2.55
   2-Dehydro-3-deoxy-D-gluconate 6-phosphate => Glyceraldehyde 3-phosphate + Pyruvate  (cytosol)
   Genes: GPOEDKCD_01527

2. Transaldolase (TALA), EC 2.2.1.2
   Glyceraldehyde 3-phosphate + Sedoheptulose 7-phosphate <=> D-Erythrose 4-phosphate + D-Fructose 6-phosphate  (cytosol)
   Genes: GPOEDKCD_01423

3. Transketolase (TKT2), EC 2.2.1.1
   D-Erythrose 4-phosphate + D-Xylulose 5-phosphate <=> D-Fructose 6-phosphate + Glyceraldehyde 3-phosphate  (cytosol)
   Genes: GPOEDKCD_00228 or GPOEDKCD_00229 or GPOEDKCD_02386 or (GPOEDKCD_00228 and GPOEDKCD_00229)

4. Transketolase (TKT1), EC 2.2.1.1
   Alpha-D-Ribose 5-phosphate + D-Xylulose 5-phosphate <=> Glyceraldehyde 3-phosphate + Sedoheptulose 7-phosphate  (cytosol)
   Genes: GPOEDKCD_00228 or GPOEDKCD_00229 or GPOEDKCD_02386 or (GPOEDKCD_00228 and GPOEDKCD_00229)

5. G6PDH1, EC 1.1.1.363, 1.1.1.388
   D-Glucose 6-phosphate + NAD+ => 6-phospho-D-glucono-1,5-lactone + H+ + NADH  (cytosol)

6. Glucose 6-phosphate dehydrogenase (G6PDH2r), EC 1.1.1.363, 1.1.1.49
   D-Glucose 6-phosphate + NADP+ <=> 6-phospho-D-glucono-1,5-lactone + H+ + NADPH  (cytosol)
   Genes: GPOEDKCD_00031

7. 6-phosphogluconolactonase (PGL), EC 3.1.1.31
   6-phospho-D-glucono-1,5-lactone + H2O => 6-Phospho-D-gluconate + H+  (cytosol)
   Genes: GPOEDKCD_00416

8. Phosphogluconate dehydrogenase (GND), EC 1.1.1.351, 1.1.1.44
   6-Phospho-D-gluconate + NADP+ => CO2 + NADPH + D-Ribulose 5-phosphate  (cytosol)
   Genes: GPOEDKCD_00040

9. Ribulose 5-phosphate 3-epimerase (RPE), EC 5.1.3.1
   D-Ribulose 5-phosphate <=> D-Xylulose 5-phosphate  (cytosol)
   Genes: GPOEDKCD_01748

10. Ribose-5-phosphate isomerase (RPI), EC 5.3.1.6
   Alpha-D-Ribose 5-phosphate <=> D-Ribulose 5-phosphate  (cytosol)
   Genes: GPOEDKCD_01440

11. Glucose 6 phosphate isomerase (G6PI), EC 5.1.3.15, 5.3.1.9
   D-Glucose 6-phosphate <=> Beta D glucose 6 phosphate  (cytosol)
   Genes: GPOEDKCD_02647